Fructose and mannose metabolism in Cutibacterium acnes HL043PA2
Subsystem of AGORA2 Cutibacterium acnes HL043PA2, a genome-scale metabolic model of Cutibacterium acnes HL043PA2, version 2.01. It holds 19 reactions and 48 genes.

1. ATP:D-allose 6-phosphotransferase (A6PT)
   D-Allose + ATP ⇌ ADP + D-Allose 6-phosphate + H+  (cytosol)
   Genes: WP_002520522.1

2. D-Fructose 2-phosphate phosphatase (DF2PP)
   beta-D-Fructose 2-phosphate + H2O ⇌ D-Fructose + H+ + phosphate  (cytosol)
   Genes: WP_032496928.1

3. Hexokinase (D-Fructose:ATP) (HEX7), EC 2.7.1.1, 2.7.1.4
   ATP + D-Fructose → ADP + D-Fructose 6-phosphate + H+  (cytosol)

4. ADP:D-fructose-6-phosphate 1-phosphotransferase (ADP1P)
   ADP + D-Fructose 6-phosphate ⇌ AMP + D-Fructose 1,6-bisphosphate + H+  (cytosol)
   Genes: WP_002516803.1 or HMPREF9571_RS05320 or HMPREF9571_RS06155 or WP_002519790.1

5. Mannose-6-Phosphate Isomerase (MAN6PI), EC 5.3.1.8
   D-Mannose 6-phosphate ⇌ D-Fructose 6-phosphate  (cytosol)
   Genes: (HMPREF9571_RS07570 or HMPREF9571_RS06110 or HMPREF9571_RS09685) or (WP_002520050.1 or WP_002515893.1)

6. Ketohexokinase (KHK), EC 2.7.1.3
   ATP + D-Fructose → ADP + D-Fructose 1-phosphate + H+  (cytosol)
   Genes: HMPREF9571_RS08825

7. D-Fructose 1-Phosphate D-Glyceraldehyde-3-Phosphate-Lyase (FBA2), EC 4.1.2.13
   D-Fructose 1-phosphate ⇌ Dihydroxyacetone phosphate + D-Glyceraldehyde  (cytosol)
   Genes: HMPREF9571_RS07820

8. Triokinase (TRIOK), EC 2.7.1.28
   ATP + D-Glyceraldehyde → ADP + Glyceraldehyde 3-phosphate + H+  (cytosol)
   Genes: HMPREF9571_RS0111895 or HMPREF9571_RS02115 or HMPREF9571_RS12240 or HMPREF9571_RS05810 or HMPREF9571_RS0112025 or HMPREF9571_RS12860 or WP_073842130.1 or HMPREF9571_RS03655 or HMPREF9571_RS03645 or HMPREF9571_RS12855 or HMPREF9571_RS05435 or HMPREF9571_RS10620 or HMPREF9571_RS12610 or HMPREF9571_RS03945 or HMPREF9571_RS06265 or HMPREF9571_RS08070

9. xylose isomerase (XYLI2), EC 5.3.1.5
   D-glucose ⇌ D-Fructose  (cytosol)
   Genes: HMPREF9571_RS07325 or WP_002516362.1

10. ATP:erythritol 4-phosphotransferase (ETLPT)
   ATP + Erythritol ⇌ ADP + D-Erythritol 4-phosphate  (cytosol)
   Genes: WP_002519763.1 or HMPREF9571_RS05835

11. Fructose-2, 6-Bisphosphate 2-Phosphatase (FBP26), EC 3.1.3.46
   beta-D-fructofuranose 2,6-bisphosphate(4-) + H2O → D-Fructose 6-phosphate + phosphate  (cytosol)
   Genes: HMPREF9571_RS07485 or HMPREF9571_RS07490 or HMPREF9571_RS07495

12. L-fucose isomerase (FCI), EC 5.3.1.25
   L-fucose ⇌ L-fuculose  (cytosol)
   Genes: HMPREF9571_RS02475 or HMPREF9571_RS02470 or WP_015588689.1

13. Fucokinase (FK), EC 2.7.1.52
   ATP + L-fucose → ADP + L-Fucose 1-phosphate + H+  (cytosol)
   Genes: WP_002517521.1 or HMPREF9571_RS06810

14. mannose-1-phosphate guanylyltransferase (MAN1PT), EC 2.7.7.13
   GTP + H+ + D-Mannose 1-phosphate → GDP-alpha-D-mannose(2-) + Diphosphate  (cytosol)
   Genes: (HMPREF9571_RS08400 or WP_002516532.1) or (WP_002516532.1 or HMPREF9571_RS08400)

15. mannitol:NAD+ 1-oxidoreductase (MNLOR)
   D-Mannitol + NAD+ ⇌ H+ + D-Mannose + NADH  (cytosol)
   Genes: WP_002518532.1

16. Hexokinase (D-Mannose:ATP) (HEX4), EC 2.7.1.1, 2.7.1.7
   ATP + D-Mannose → ADP + H+ + D-Mannose 6-phosphate  (cytosol)

17. Phosphomannomutase (PMANM), EC 5.4.2.8
   D-Mannose 1-phosphate ⇌ D-Mannose 6-phosphate  (cytosol)
   Genes: WP_002516528.1

18. D-Sorbitol Dehydrogenase (D-Fructose Producing) (SBTD_D2), EC 1.1.1.14, 1.1.1.15
   NAD+ + D-glucitol → D-Fructose + H+ + NADH  (cytosol)
   Genes: HMPREF9571_RS03875

19. salicylaldehyde:NAD+ oxidoreductase (SCALDOR)
   H2O + NAD+ + Salicylaldehyde ⇌ 2 H+ + NADH + Salicylic acid, o-Hydroxybenzoic acid  (cytosol)
   Genes: WP_011183651.1 or HMPREF9571_RS10270